1009464.3 (emmamglass/PATHGENN): Phenylalanine metabolism
Organism: Gardnerella vaginalis HMP9231
6 reactions and 11 genes.
The model file names no subsystems; reactions are grouped by the subsystem or pathway that their identifiers have in BiGG, VMH, KEGG or MetaCyc, so a group may be only a fragment of its pathway.
Gene identifiers with a prefix, such as vei:Veis_0353, appear to be sequence matches in KEGG and can belong to other species.

1. 2-phenylacetamide amidohydrolase (rxn32389_c), EC 3.5.1.4
   2-Phenylacetamide + H2O + H+ <=> PACT + NH3  (cytosol)
   Genes: vei:Veis_0353 or lagg:B0E33_10030

2. Phenylacetate-Coa Ligase (rxn30045_c), EC 6.2.1.30
   ATP + CoA + PACT => Phenylacetyl-CoA + PPi + AMP + 2 H+  (cytosol)
   Genes: dwd:DSCW_47150 or dov:DSCO28_35770 or dba:Dbac_1405 or dalk:DSCA_28400

3. Acetaldehyde Dehydrogenase (Acetylating) (rxn32711_c), EC 1.2.1.10
   NAD + CoA + Acetaldehyde <=> NADH + Acetyl-CoA + H+  (cytosol)
   Genes: gvh:HMPREF9231_0240

4. Phenylalanine Transaminase (rxn38254_c), EC 2.6.1.1, 2.6.1.5, 2.6.1.57
   L-Glutamate + Phenylpyruvate <=> 2-Oxoglutarate + L-Phenylalanine  (cytosol)
   Genes: gvh:HMPREF9231_0222 or gvh:HMPREF9231_1230

5. Phenylpyruvate keto-enol-isomerase (rxn01004_c), EC 5.3.2.1
   Phenylpyruvate <=> enol-Phenylpyruvate  (cytosol)
   Genes: nop:Nos7524_1812

6. N-Benzoylglycine amidohydrolase (rxn01037_c), EC 3.5.1.32
   Hippurate + H2O <=> Glycine + Benzoate  (cytosol)
   Genes: spe:Spro_3206

Genes: vei:Veis_0353, lagg:B0E33_10030, dwd:DSCW_47150, dov:DSCO28_35770, dba:Dbac_1405, dalk:DSCA_28400, gvh:HMPREF9231_0240, gvh:HMPREF9231_0222, gvh:HMPREF9231_1230, nop:Nos7524_1812, spe:Spro_3206